One subsystem of GCA_013304445.1 (dienerlab/2026_strain_course), a genome-scale metabolic model of an organism or community that the file does not name: 6 reactions and 8 genes.

reaction | equation | compartment | EC | gene rule | PMID
Glycolate:NAD+ oxidoreductase | NAD + Glycolate → H+ + Glyoxalate + NADH | cytosol | 1.1.1.29 | JAAITA010000001_1_214 or JAAITA010000012_1_51 or JAAITA010000037_1_9 | -
D-Glycerate:NAD+ 2-oxidoreductase | NAD + Glycerate ⇌ H+ + NADH + Hydroxypyruvate | cytosol | 1.1.1.81 | JAAITA010000037_1_14 or JAAITA010000037_1_9 | -
ATP:(R)-glycerate 2-phosphotransferase | ATP + Glycerate → H+ + ADP + 2-Phospho-D-glycerate | cytosol | 2.7.1.165 | JAAITA010000002_1_106 or JAAITA010000037_1_14 | -
2-Phospho-D-glycerate 2,3-phosphomutase | 2-Phospho-D-glycerate ⇌ 3-Phosphoglycerate | cytosol | 5.4.2.12 | JAAITA010000001_1_355 or JAAITA010000033_1_15 | -
5,10-Methylenetetrahydrofolate:glycine hydroxymethyltransferase | H2O + Glycine + 5-10-Methylenetetrahydrofolate ⇌ L-Serine + Tetrahydrofolate | cytosol | 2.1.2.1 | JAAITA010000003_1_154 | -
5,10-methylenetetrahydromethanopterin:glycine hydroxymethyltransferase | L-Serine + H4MPT → H2O + Glycine + 5,10-Methylenetetrahydromethanopterin | cytosol | 2.1.2.1 | JAAITA010000003_1_154 | - Closed in the default model.

Subsystem: photorespiration II